Murein Biosynthesis in an organism or community that the file does not name
Subsystem of C2M11 (sirno/niche_expansion_data), a genome-scale metabolic model of an organism or community that the file does not name. It holds 11 reactions and 6 genes.
The model file names no subsystems; reactions are grouped by the subsystem or pathway that their identifiers have in BiGG, VMH, KEGG or MetaCyc, so a group may be only a fragment of its pathway.

1. Murein D,D-carboxypeptidase (murein5p3p) (periplasm), EC 3.4.16.4
   H2O + Two linked disacharide pentapeptide and tripeptide murein units (uncrosslinked, middle of chain) -> D-Alanine + Two linked disacharide tetrapeptide and tripeptide murein units (uncrosslinked, middle of chain)  (periplasm)
   Genes: SEED_fig_6666666_304725_peg_1550

2. Murein polymerizing transglycosylase
   2 Undecaprenyl-diphospho-N-acetylmuramoyl-(N-acetylglucosamine)-L-ala-D-glu-meso-2,6-diaminopimeloyl-D-ala-D-ala [cytosol] -> 2 H+ [cytosol] + 2 Undecaprenyl diphosphate [cytosol] + Two linked disacharide pentapeptide murein units (uncrosslinked, middle of chain) [periplasm]
   Genes: SEED_fig_6666666_304725_peg_3071 or SEED_fig_6666666_304725_peg_395 or SEED_fig_6666666_304725_peg_853 or (SEED_fig_6666666_304725_peg_3071 and SEED_fig_6666666_304725_peg_853) or (SEED_fig_6666666_304725_peg_395 and SEED_fig_6666666_304725_peg_853)

3. Murein crosslinking transpeptidase 1A:(A2pm->D-ala) (periplasm)
   Two linked disacharide pentapeptide murein units (uncrosslinked, middle of chain) -> D-Alanine + Two disacharide linked murein units, pentapeptide crosslinked tetrapeptide (A2pm->D-ala) (middle of chain)  (periplasm)
   Genes: SEED_fig_6666666_304725_peg_1553 or SEED_fig_6666666_304725_peg_3071 or SEED_fig_6666666_304725_peg_3143 or SEED_fig_6666666_304725_peg_395

4. Murein D,D-carboxypeptidase (murein5px4p) (periplasm), EC 3.4.16.4
   H2O + Two disacharide linked murein units, pentapeptide crosslinked tetrapeptide (A2pm->D-ala) (middle of chain) -> D-Alanine + Two disacharide linked murein units, tetrapeptide corsslinked tetrapeptide (A2pm->D-ala) (middle of chain)  (periplasm)
   Genes: SEED_fig_6666666_304725_peg_1550

5. Murein crosslinking transpeptidase 1B:(A2pm->A2pm) (periplasm)
   Two linked disacharide pentapeptide murein units (uncrosslinked, middle of chain) -> D-Alanyl-D-alanine + Two disacharide linked murein units, pentapeptide corsslinked tripeptide (A2pm->A2pm) (middle of chain)  (periplasm)
   Genes: SEED_fig_6666666_304725_peg_3071 or SEED_fig_6666666_304725_peg_395

6. Murein L,D-carboxypeptidase (murein5px3p) (periplasm), EC 3.4.17.13
   H2O + Two disacharide linked murein units, pentapeptide corsslinked tripeptide (A2pm->A2pm) (middle of chain) -> D-Alanyl-D-alanine + Two disacharide linked murein units, tripeptide crosslinked tripeptide (A2pm->A2pm) (middle of chain)  (periplasm)

7. Murein D,D-carboxypeptidase (murein5p5p) (periplasm), EC 3.4.16.4
   H2O + Two linked disacharide pentapeptide murein units (uncrosslinked, middle of chain) -> D-Alanine + Two linked disacharide pentapeptide and tetrapeptide murein units (uncrosslinked, middle of chain)  (periplasm)
   Genes: SEED_fig_6666666_304725_peg_1550

8. Murein D,D-carboxypeptidase (murein5p4p) (periplasm), EC 3.4.16.4
   H2O + Two linked disacharide pentapeptide and tetrapeptide murein units (uncrosslinked, middle of chain) -> D-Alanine + Two linked disacharide tetrapeptide murein units (uncrosslinked, middle of chain)  (periplasm)
   Genes: SEED_fig_6666666_304725_peg_1550

9. Murein polymerizing transglycosylase 2 (three linked units)
   Undecaprenyl-diphospho-N-acetylmuramoyl-(N-acetylglucosamine)-L-ala-D-glu-meso-2,6-diaminopimeloyl-D-ala-D-ala [cytosol] + Two linked disacharide pentapeptide murein units (uncrosslinked, middle of chain) [periplasm] -> H+ [cytosol] + Undecaprenyl diphosphate [cytosol] + Three linked disacharide pentapeptide murein units (uncrosslinked, middle of chain) [periplasm]
   Genes: SEED_fig_6666666_304725_peg_3071 or SEED_fig_6666666_304725_peg_395 or SEED_fig_6666666_304725_peg_853 or (SEED_fig_6666666_304725_peg_3071 and SEED_fig_6666666_304725_peg_853) or (SEED_fig_6666666_304725_peg_395 and SEED_fig_6666666_304725_peg_853)

10. Murein crosslinking transpeptidase 1A:(A2pm->D-ala) (periplasm)
   Three linked disacharide pentapeptide murein units (uncrosslinked, middle of chain) -> 2 D-Alanine + Three disacharide linked murein units (pentapeptide crosslinked tetrapeptide (A2pm->D-ala) tetrapeptide corsslinked tetrapeptide (A2pm->D-ala)) (middle of chain)  (periplasm)
   Genes: SEED_fig_6666666_304725_peg_1553 or SEED_fig_6666666_304725_peg_3071 or SEED_fig_6666666_304725_peg_3143 or SEED_fig_6666666_304725_peg_395

11. Murein D,D-carboxypeptidase (murein5px4px4p) (periplasm), EC 3.4.16.4
   H2O + Three disacharide linked murein units (pentapeptide crosslinked tetrapeptide (A2pm->D-ala) tetrapeptide corsslinked tetrapeptide (A2pm->D-ala)) (middle of chain) -> D-Alanine + Three disacharide linked murein units (tetrapeptide crosslinked tetrapeptide (A2pm->D-ala) & tetrapeptide corsslinked tetrapeptide (A2pm->D-ala)) (middle of chain)  (periplasm)
   Genes: SEED_fig_6666666_304725_peg_1550